EMBL GEMs Wigglesworthia glossinidia endosymbiont of Glossina morsitans morsitans Yale colony: genome-scale metabolic model of Wigglesworthia glossinidia endosymbiont of Glossina morsitans morsitans Yale colony
Built automatically with CarveMe from the RefSeq genome (Machado et al. 2018, PMID 30192979).

The model has 753 reactions, 639 metabolites and 279 genes. Metabolites by compartment: cytosol 479, periplasm 106, extracellular space 54.
The model file names no subsystems; reactions are grouped by the subsystem or pathway that their identifiers have in BiGG, VMH, KEGG or MetaCyc, so a group may be only a fragment of its pathway.

Subsystems (reactions, genes):
- Cofactor and Prosthetic Group Biosynthesis: 102, 83
- Glycerophospholipid metabolism: 99, 8
- Cell Envelope Biosynthesis: 91, 23
- Nucleotide Salvage Pathway: 61, 21
- Exchange and demand reactions: 58, 0
- Transport, Inner Membrane: 56, 6
- Transport: 24, 3
- Purine and Pyrimidine Biosynthesis: 22, 20
- Transport, extracellular: 19, 3
- Transport, Outer Membrane Porin: 15, 1
- Lipopolysaccharide Biosynthesis / Recycling: 15, 12
- Membrane Lipid Metabolism: 14, 16
- Oxidative Phosphorylation: 12, 19
- Tyrosine, Tryptophan, and Phenylalanine Metabolism: 12, 8
- Inorganic Ion Transport and Metabolism: 12, 10
- Murein Recycling: 11, 5
- Murein Biosynthesis: 11, 5
- Threonine and Lysine Metabolism: 10, 7
- Glycolysis / Gluconeogenesis: 10, 12
- Folate Metabolism: 8, 3
- Alternate Carbon Metabolism: 7, 4
- Pentose phosphate pathway: 7, 5
- Citric Acid Cycle: 6, 11
- Glycine and Serine Metabolism: 5, 2
- Cysteine Metabolism: 5, 4
- Alanine and Aspartate Metabolism: 5, 5
- Arginine and proline metabolism: 5, 5
- Fatty Acid Metabolism: 4, 0
- Reactions with no subsystem: 4, 4
- Anaplerotic Reactions: 4, 3
- Pyruvate metabolism: 3, 4
- NAD Metabolism: 3, 1
- Nucleotide Metabolism: 2, 1
- Sulfur metabolism: 2, 0
- Aromatic Compound degradation: 2, 0
- Nucleotides: 2, 1
- Methionine Metabolism: 2, 1
- Purine metabolism: 2, 0
- Galactose metabolism: 2, 0
- Glutamate metabolism: 2, 2
- Methylglyoxal Metabolism: 2, 2
- Biomass and maintenance functions: 2, 2
- Glycine, serine, alanine, and threonine metabolism: 2, 1
- Iron uptake and metabolism: 1, 2
- Calvin cycle/Pentose phosphate pathway: 1, 0
- Butanoate metabolism: 1, 0
- Pyrimidine metabolism: 1, 0
- Transport, Outer Membrane: 1, 0
- Polyprenyl Metabolism: 1, 1
- Inositol phosphate metabolism: 1, 0
- Nitrite metabolism: 1, 1
- Histidine metabolism: 1, 1
- Pyridoxine Metabolism: 1, 0
- Valine, leucine, and isoleucine metabolism: 1, 0

Biomass reaction Biomass reaction: 0.000215957 10-Formyltetrahydrofolate + 0.497466 L-Alanine + 0.000215957 S-Adenosyl-L-methionine + 0.286451 L-Arginine + 0.233442 L-Asparagine + 0.233442 L-Aspartate + 52.4155 ATP + 0.00504062 Calcium + 0.00504062 Chloride + 0.000557809 Coenzyme A + 9.68419e-05 Co2+ + 0.129292 CTP + 0.000686609 Cu2+ + 0.0886878 L-Cysteine + 0.0253397 DATP + 0.0261638 DCTP + 0.0261638 DGTP + 0.0253397 DTTP + 0.000215957 Flavin adenine dinucleotide oxidized + 0.00650293 Fe2+ + 0.00756142 Fe3+ + 0.254849 L-Glutamine + 0.254849 L-Glutamate + 0.59329 Glycine + 0.208303 GTP + 47.0666 H2O + 0.0917461 L-Histidine + 0.281354 L-Isoleucine + 0.189029 Potassium + 0.436303 L-Leucine + 0.332324 L-Lysine + 0.148832 L-Methionine + 0.00840103 Magnesium + 0.000215957 5,10-Methylenetetrahydrofolate + 0.000669178 Mn2+ + 9.68419e-05 Menaquinol 8 + 0.00177318 Nicotinamide adenine dinucleotide + 0.000432883 Nicotinamide adenine dinucleotide phosphate + 0.179414 L-Phenylalanine + 0.214074 L-Proline + 0.000215957 Pyridoxal 5'-phosphate + 0.000215957 Riboflavin + 0.208977 L-Serine + 0.004201 Sulfate + 0.000215957 5,6,7,8-Tetrahydrofolate + 0.000215957 Thiamine diphosphate + 0.245675 L-Threonine + 0.0550478 L-Tryptophan + 0.133541 L-Tyrosine + 0.0968419 Undecaprenyl-diphospho-N-acetylmuramoyl-(N-acetylglucosamine)-L-ala-D-glu-meso-2,6-diaminopimeloyl-D-ala-D-ala + 0.139553 UTP + 0.409798 L-Valine + 0.000330231 Zinc => 52.2462 ADP + 52.2462 H+ + 52.242 Phosphate + 0.749462 Diphosphate